One subsystem of Lactobacillus agilis strain UMNLA6 (Tjmoutinho/Lactobacillus), a genome-scale metabolic model of Ligilactobacillus agilis: 13 reactions and 12 genes.
The model file names no subsystems; reactions are grouped by the subsystem or pathway that their identifiers have in BiGG, VMH, KEGG or MetaCyc, so a group may be only a fragment of its pathway.

1. 5-Amino-2-oxopentanoate:2-oxoglutarate aminotransferase, EC 2.6.1.9
   2-Oxoglutarate + L-histidinol-phosphate <-> L-Glutamate + imidazole acetol-phosphate  (cytosol)
   Genes: 1601_._7_._peg_._774

2. N-Formimino-L-glutamate formiminohydrolase, EC 3.5.3.8
   L-Glutamate + Formamide -> H2O + N-Formimino-L-glutamate  (cytosol)
   Genes: 1601_._7_._peg_._1281

3. 5-Formiminotetrahydrofolate:L-glutamate N-formiminotransferase, EC 2.1.2.5
   L-Glutamate + 5-Formiminotetrahydrofolate <-> Tetrahydrofolate + N-Formimino-L-glutamate  (cytosol)
   Genes: 1601_._7_._peg_._1362

4. 1-(5-phospho-D-ribosyl)-ATP:diphosphate phospho-alpha-D-ribosyl-transferase, EC 2.4.2.17
   ATP + PRPP -> PPi + H+ + Phosphoribosyl-ATP  (cytosol)
   Genes: 1601_._7_._peg_._765

5. Phosphoribosyl-ATP pyrophosphohydrolase, EC 3.6.1.31
   H2O + Phosphoribosyl-ATP -> PPi + 2 H+ + Phosphoribosyl-AMP  (cytosol)
   Genes: 1601_._7_._peg_._772 and 1601_._7_._peg_._773

6. 1-(5-phospho-D-ribosyl)-AMP 1,6-hydrolase, EC 3.5.4.19
   H2O + Phosphoribosyl-AMP <-> phosphoribosylformiminoaicar-phosphate  (cytosol)
   Genes: 1601_._7_._peg_._772 and 1601_._7_._peg_._773

7. N-(5'-Phospho-D-ribosylformimino)-5-amino-1- (5''-phospho-D-ribosyl)-4-imidazolecarboxamide ketol-isomerase, EC 5.3.1.16
   H+ + phosphoribosylformiminoaicar-phosphate <-> phosphoribulosylformimino-AICAR-phosphate  (cytosol)
   Genes: 1601_._7_._peg_._770

8. Imidazole-glycerol-3-phosphate synthase, EC 2.4.2.-, 4.1.3.-, 4.3.2.10
   L-Glutamine + phosphoribulosylformimino-AICAR-phosphate -> L-Glutamate + 2 H+ + D-erythro-imidazol-glycerol-phosphate + AICAR  (cytosol)
   Genes: 1601_._7_._peg_._771

9. D-erythro-1-(Imidazol-4-yl)glycerol 3-phosphate hydro-lyase, EC 4.2.1.19
   D-erythro-imidazol-glycerol-phosphate -> H2O + imidazole acetol-phosphate  (cytosol)
   Genes: 1601_._7_._peg_._768

10. L-Histidinol-phosphate phosphohydrolase, EC 3.1.3.15
   H2O + L-histidinol-phosphate -> Phosphate + L-Histidinol  (cytosol)
   Genes: 1601_._7_._peg_._764

11. L-Histidinol:NAD+ oxidoreductase, EC 1.1.1.23
   NAD + L-Histidinol <-> NADH + H+ + L-Histidinal  (cytosol)
   Genes: 1601_._7_._peg_._767 or 1601_._7_._peg_._767

12. L-Histidinal:NAD+ oxidoreductase, EC 1.1.1.23
   H2O + NAD + L-Histidinal -> NADH + 2 H+ + L-Histidine  (cytosol)
   Genes: 1601_._7_._peg_._767 or 1601_._7_._peg_._767

13. N-Formyl-L-aspartate amidohydrolase, EC 3.5.1.15, 3.5.1.8
   H2O + N-Formyl-L-aspartate <-> L-Aspartate + Formate  (cytosol)
   Genes: 1601_._7_._peg_._653

Genes: 1601_._7_._peg_._774, 1601_._7_._peg_._765, 1601_._7_._peg_._764, 1601_._7_._peg_._767, 1601_._7_._peg_._772, 1601_._7_._peg_._773, 1601_._7_._peg_._770, 1601_._7_._peg_._653, 1601_._7_._peg_._771, 1601_._7_._peg_._1281, 1601_._7_._peg_._768, 1601_._7_._peg_._1362

Subsystem: Histidine metabolism